Pathway: Autophagy - yeast - Clavispora lusitaniae ATCC 42720
KEGG pathway clu04138
Organism: Clavispora lusitaniae ATCC 42720 (Eukaryotes > Fungi > Ascomycetes > Pichiomycetes)
Projected from a reference pathway through KEGG orthologs, so not all of it need apply to this organism.
Class: Cellular Processes > Transport and catabolism

[Interactions and regulation (reference wiring, genes placed by orthology)]
  CLUG_05147 [KRAS] activates CLUG_00572 [PKA]/CLUG_05816 [PKA].
  CLUG_00572 [PKA]/CLUG_05816 [PKA] indirectly inhibits CLUG_01394 [ULK2] and CLUG_01037 [ATG13] by phosphorylation.
  CLUG_01037 [ATG13] activates CLUG_01952 [ATG9], CLUG_01394 [ULK2] and CLUG_04454 [ATG17].
  CLUG_01394 [ULK2] activates CLUG_01952 [ATG9] and CLUG_00036 [ATG2] by phosphorylation.
  CLUG_00036 [ATG2] activates CLUG_01952 [ATG9] and CLUG_02096 [WIPI1_2]/CLUG_04033 [WIPI1_2].
  CLUG_01952 [ATG9] binds CLUG_05127 [ATG27] and CLUG_01215 [ATG11].
  CLUG_01952 [ATG9] activates CLUG_02096 [WIPI1_2]/CLUG_04033 [WIPI1_2].
  CLUG_04454 [ATG17] activates CLUG_01952 [ATG9].
  CLUG_03364 [RAPTOR] binds CLUG_04627 [MTOR].
  CLUG_05346 [MLST8] binds CLUG_04627 [MTOR].
  The complex of CLUG_01394 [ULK2] + CLUG_04797 [SNF1] + CLUG_01344 [SAK1]/CLUG_01395 [SAK1] activates CLUG_04797 [SNF1] by phosphorylation.
  CLUG_04797 [SNF1] indirectly activates CLUG_01394 [ULK2].
  CLUG_00090 [ACTR2] group (CLUG_00090 [ACTR2], CLUG_04628 [ACTR3], CLUG_01137 [ARPC5], CLUG_03037 [ARPC4], CLUG_01579 [ARPC3], CLUG_01144 [ARPC1A_B], CLUG_03730 [ARPC2]) activates CLUG_01215 [ATG11].
  CLUG_01008 [SPT]/CLUG_05672 [SPT] inhibits the complex of CLUG_03364 [RAPTOR] + CLUG_04627 [MTOR] + CLUG_05346 [MLST8].
  The complex of CLUG_03364 [RAPTOR] + CLUG_04627 [MTOR] + CLUG_05346 [MLST8] activates CLUG_04293 [SCH9] by phosphorylation.
  The complex of CLUG_03364 [RAPTOR] + CLUG_04627 [MTOR] + CLUG_05346 [MLST8] inhibits CLUG_01037 [ATG13] by phosphorylation.
  CLUG_04293 [SCH9] inhibits CLUG_03997 [MAPK7] and CLUG_04432 [RIM15].
  CLUG_03997 [MAPK7] inhibits CLUG_00572 [PKA]/CLUG_05816 [PKA] by phosphorylation.
  CLUG_04432 [RIM15] inhibits CLUG_03546 [UME6] by phosphorylation.
  The complex of CLUG_05722 [EIF2AK4] + CLUG_04130 [EIF2S1] + CLUG_03364 [RAPTOR] + CLUG_04627 [MTOR] + CLUG_05346 [MLST8] inhibits CLUG_05722 [EIF2AK4] by phosphorylation.
  CLUG_05722 [EIF2AK4] activates CLUG_04130 [EIF2S1] by phosphorylation.
  CLUG_04130 [EIF2S1] activates CLUG_05303 [GCN4].
  The complex of CLUG_02118 [IGBP1] + CLUG_03364 [RAPTOR] + CLUG_04627 [MTOR] + CLUG_05346 [MLST8] + CLUG_01990 [PPP2C] activates CLUG_02118 [IGBP1] by phosphorylation.
  CLUG_02118 [IGBP1] activates CLUG_01990 [PPP2C].
  CLUG_01990 [PPP2C] indirectly inhibits CLUG_01394 [ULK2] by dephosphorylation.
  CLUG_01911 [TIPRL] inhibits CLUG_02118 [IGBP1].
  The complex of CLUG_01394 [ULK2] + CLUG_01413 [PHO85] + CLUG_01236 [PCL5] inhibits CLUG_05303 [GCN4] by phosphorylation.
  CLUG_04663 [BECN] binds CLUG_03005 [PIK3C3].
  CLUG_03005 [PIK3C3] activates 1-Phosphatidyl-D-myo-inositol by phosphorylation.
  CLUG_04176 [IPMK] indirectly inhibits 1-Phosphatidyl-1D-myo-inositol 3-phosphate.
  1-Phosphatidyl-1D-myo-inositol 3-phosphate activates CLUG_02096 [WIPI1_2]/CLUG_04033 [WIPI1_2].
  CLUG_05741 [PIK3R4] activates CLUG_03005 [PIK3C3].
  CLUG_00819 [MTMR6_7_8] activates 1-Phosphatidyl-1D-myo-inositol 3-phosphate by dephosphorylation.
  CLUG_04539 [IP6K] indirectly inhibits 1-Phosphatidyl-1D-myo-inositol 3-phosphate.
  CLUG_02477 [ATG7] activates CLUG_00079 [ATG12].
  CLUG_01723 [ATG5] binds CLUG_00079 [ATG12].
  The complex of CLUG_00079 [ATG12] + CLUG_01723 [ATG5] activates CLUG_00974 [ATG3].
  CLUG_00291 [ATG4] inhibits Phosphatidylethanolamine.

[Genes]
  CLUG_05147: similar to Ras2 protein [K07827]
  CLUG_00572: hypothetical protein [K04345; EC 2.7.11.11]
  CLUG_05816: cAMP-dependent protein kinase type 2 [K04345; EC 2.7.11.11]
  CLUG_01344: hypothetical protein [K21157; EC 2.7.11.1]
  CLUG_01395: hypothetical protein [K21157; EC 2.7.11.1]
  CLUG_04797: carbon catabolite derepressing protein kinase [K12761; EC 2.7.11.1]
  CLUG_01394: hypothetical protein [K08269; EC 2.7.11.1]
  CLUG_01037: hypothetical protein [K08331]
  CLUG_04454: hypothetical protein [K08329]
  CLUG_01952: hypothetical protein [K17907]
  CLUG_00036: hypothetical protein [K17906]
  CLUG_02096: hypothetical protein [K17908]
  CLUG_04033: hypothetical protein [K17908]
  CLUG_05127: hypothetical protein [K21141]
  CLUG_01215: hypothetical protein [K08330]
  CLUG_00090: similar to ARP2 [K17260]
  CLUG_04628: hypothetical protein [K18584]
  CLUG_01144: hypothetical protein [K05757]
  CLUG_03730: hypothetical protein [K05758]
  CLUG_01579: hypothetical protein [K05756]
  CLUG_03037: hypothetical protein [K05755]
  CLUG_01137: hypothetical protein [K05754]
  CLUG_04293: hypothetical protein [K19800; EC 2.7.11.1]
  CLUG_03997: similar to MAP kinase [K04464; EC 2.7.11.24]
  CLUG_01008: hypothetical protein [K00654; EC 2.3.1.50]
  CLUG_05672: hypothetical protein [K00654; EC 2.3.1.50]
  CLUG_03364: hypothetical protein [K07204]
  CLUG_04627: hypothetical protein [K07203; EC 2.7.11.1]
  CLUG_05346: hypothetical protein [K08266]
  CLUG_02118: hypothetical protein [K17606]
  CLUG_01990: serine/threonine protein phosphatase PP2A-2 catalytic subunit [K04382; EC 3.1.3.16]
  CLUG_01911: hypothetical protein [K17607]
  CLUG_04432: hypothetical protein [K12767; EC 2.7.11.36]
  CLUG_05722: hypothetical protein [K16196; EC 2.7.11.1]
  CLUG_04130: hypothetical protein [K03237]
  CLUG_05303: hypothetical protein [K09464]
  CLUG_01413: negative regulator of the PHO system [K06655; EC 2.7.11.22]
  CLUG_01236: hypothetical protein [K21197]
  CLUG_03546: hypothetical protein [K09243]
  CLUG_04663: hypothetical protein [K08334]
  CLUG_05741: hypothetical protein [K08333; EC 2.7.11.1]
  CLUG_03005: hypothetical protein [K00914; EC 2.7.1.137]
  CLUG_04176: hypothetical protein [K00915; EC 2.7.1.140, 2.7.1.151]
  CLUG_04539: hypothetical protein [K07756; EC 2.7.4.21]
  CLUG_00819: hypothetical protein [K18083; EC 3.1.3.64, 3.1.3.95]
  CLUG_00079: hypothetical protein [K08336]
  CLUG_02477: hypothetical protein [K08337]
  CLUG_01723: hypothetical protein [K08339]
  CLUG_00974: hypothetical protein [K08343]
  CLUG_00291: hypothetical protein [K08342; EC 3.4.22.-]
  CLUG_00301: hypothetical protein [K08502]
  CLUG_03392: hypothetical protein [K08493]
  CLUG_04450: hypothetical protein [K08516]
  CLUG_03594: hypothetical protein [K06027; EC 3.6.4.6]
  CLUG_00430: hypothetical protein [K15296]
  CLUG_00479: hypothetical protein [K07897; EC 3.6.5.2]
  CLUG_04451: hypothetical protein [K07897; EC 3.6.5.2]
  CLUG_03715: hypothetical protein [K20195]
  CLUG_00837: hypothetical protein [K21156]
  CLUG_04055: hypothetical protein [K20179]
  CLUG_01417: hypothetical protein [K20180]
  CLUG_04959: hypothetical protein [K20181]
  CLUG_02072: hypothetical protein [K20182]
  CLUG_02267: hypothetical protein [K20177]
  CLUG_01336: hypothetical protein [K20178]
  CLUG_00143: hypothetical protein [K20183]
  CLUG_05898: hypothetical protein [K20184]
  CLUG_02180: hypothetical protein [K12479]
  CLUG_04124: hypothetical protein [K01381; EC 3.4.23.25]
  CLUG_00086: hypothetical protein [K01336; EC 3.4.21.48, 3.4.21.-]
  CLUG_01871: hypothetical protein [K01336; EC 3.4.21.48, 3.4.21.-]
  CLUG_03911: hypothetical protein [K17900; EC 3.1.1.3]
  CLUG_01057: hypothetical protein [K14209]
  CLUG_03485: hypothetical protein [K14209]
